One subsystem of GCF_001422545 (apachecolab/GEM-Generation-Pipeline), a genome-scale metabolic model of an organism or community that the file does not name: 11 reactions and 14 genes.
The model file names no subsystems; reactions are grouped by the subsystem or pathway that their identifiers have in BiGG, VMH, KEGG or MetaCyc, so a group may be only a fragment of its pathway.

1. 2-dehydro-3-deoxy-phosphogluconate aldolase, EC 4.1.2.14, 4.1.2.55
   2-Dehydro-3-deoxy-D-gluconate 6-phosphate → Glyceraldehyde 3-phosphate + Pyruvate  (cytosol)
   Genes: WP_200926300.1

2. Transaldolase, EC 2.2.1.2
   Glyceraldehyde 3-phosphate + Sedoheptulose 7-phosphate ⇌ D-Erythrose 4-phosphate + D-Fructose 6-phosphate  (cytosol)
   Genes: WP_056848812.1

3. Sedoheptulose 1,7-bisphosphate D-glyceraldehyde-3-phosphate-lyase, EC 4.1.2.13
   Sedoheptulose 1,7-bisphosphate ⇌ Dihydroxyacetone phosphate + D-Erythrose 4-phosphate  (cytosol)
   Genes: WP_056851286.1

4. Transketolase, EC 2.2.1.1
   D-Erythrose 4-phosphate + D-Xylulose 5-phosphate ⇌ D-Fructose 6-phosphate + Glyceraldehyde 3-phosphate  (cytosol)
   Genes: WP_056851842.1 or WP_056851843.1 or (WP_056851842.1 and WP_056851843.1)

5. Transketolase, EC 2.2.1.1
   Alpha-D-Ribose 5-phosphate + D-Xylulose 5-phosphate ⇌ Glyceraldehyde 3-phosphate + Sedoheptulose 7-phosphate  (cytosol)
   Genes: WP_056851842.1 or WP_056851843.1 or (WP_056851842.1 and WP_056851843.1)

6. Phosphofructokinase (s7p), EC 2.7.1.11
   ATP + Sedoheptulose 7-phosphate → ADP + H+ + Sedoheptulose 1,7-bisphosphate  (cytosol)
   Genes: WP_056851725.1

7. Glucose 6-phosphate dehydrogenase, EC 1.1.1.363, 1.1.1.49
   D-Glucose 6-phosphate + NADP+ ⇌ 6-phospho-D-glucono-1,5-lactone + H+ + NADPH  (cytosol)
   Genes: WP_056849044.1

8. 6-phosphogluconolactonase, EC 3.1.1.31
   6-phospho-D-glucono-1,5-lactone + H2O → 6-Phospho-D-gluconate + H+  (cytosol)
   Genes: WP_056848493.1 or WP_056849045.1 or WP_056850729.1

9. Phosphogluconate dehydrogenase, EC 1.1.1.351, 1.1.1.44
   6-Phospho-D-gluconate + NADP+ → CO2 + NADPH + D-Ribulose 5-phosphate  (cytosol)
   Genes: WP_056849043.1

10. Ribulose 5-phosphate 3-epimerase, EC 5.1.3.1
   D-Ribulose 5-phosphate ⇌ D-Xylulose 5-phosphate  (cytosol)
   Genes: WP_056849082.1

11. Ribose-5-phosphate isomerase, EC 5.3.1.6
   Alpha-D-Ribose 5-phosphate ⇌ D-Ribulose 5-phosphate  (cytosol)
   Genes: WP_056848627.1 or WP_056851056.1

Subsystem: Pentose phosphate pathway